blankName (QuantitativeBiology/ai-hackathon-humangem): Omega-3 fatty acid metabolism
Organism: Homo sapiens
74 reactions and 52 genes.

1. MAR02472, EC 1.14.19.-
   H+ + linolenoyl-CoA + NADPH + O2 → (6Z,9Z,12Z,15Z)-octadecatetraenoyl-CoA + 2 H2O + NADP+  (cytosol)
   Genes: FADS2 or FADS1 or FADS3

2. MAR02475, EC 2.3.1.199
   (6Z,9Z,12Z,15Z)-octadecatetraenoyl-CoA + H+ + malonyl-CoA → 3-keto-eicosa-8,11,14,17-all-cis-tetraenoyl-CoA + CO2 + CoA  (cytosol)
   Genes: ELOVL5 or ELOVL1 or ELOVL4 or ELOVL3 or ELOVL7 or ELOVL6 or ELOVL2
   Evidence: PMID 10970790, 10970790

3. MAR02478, EC 1.1.1.330
   3-keto-eicosa-8,11,14,17-all-cis-tetraenoyl-CoA + H+ + NADPH → 3(S)-hydroxy-all-cis-8,11,14,17-eicosatetraenoyl-CoA + NADP+  (cytosol)
   Genes: HSD17B12
   Evidence: PMID 10970790, 10970790

4. MAR02480, EC 4.2.1.134
   3(S)-hydroxy-all-cis-8,11,14,17-eicosatetraenoyl-CoA → eicosa-(2E,8Z,11Z,14Z,17Z)-pentaenoyl-CoA + H2O  (cytosol)
   Genes: HACD3 or HIGD2A or HACD1 or HACD4 or HACD2
   Evidence: PMID 10970790, 10970790

5. MAR02482, EC 1.3.1.93
   eicosa-(2E,8Z,11Z,14Z,17Z)-pentaenoyl-CoA + H+ + NADPH → (8Z,11Z,14Z,17Z)-eicosatetraenoyl-CoA + NADP+  (cytosol)
   Genes: TECR or TECRL
   Evidence: PMID 10970790, 10970790

6. MAR02484, EC 1.14.19.-
   (8Z,11Z,14Z,17Z)-eicosatetraenoyl-CoA + H+ + NADPH + O2 → (5Z,8Z,11Z,14Z,17Z)-eicosapentaenoyl-CoA + 2 H2O + NADP+  (cytosol)
   Genes: FADS2 or FADS1 or FADS3

7. MAR02486, EC 2.3.1.199
   (5Z,8Z,11Z,14Z,17Z)-eicosapentaenoyl-CoA + H+ + malonyl-CoA → 3-oxo-docosa-7,10,13,16,19-all-cis-pentaenoyl-CoA + CO2 + CoA  (cytosol)
   Genes: ELOVL5 or ELOVL1 or ELOVL4 or ELOVL3 or ELOVL7 or ELOVL6 or ELOVL2
   Evidence: PMID 10970790, 10970790

8. MAR02489, EC 1.1.1.330
   3-oxo-docosa-7,10,13,16,19-all-cis-pentaenoyl-CoA + H+ + NADPH → 3(S)-hydroxy-docosa-7,10,13,16,19-all-cis-pentaenoyl-CoA + NADP+  (cytosol)
   Genes: HSD17B12
   Evidence: PMID 10970790, 10970790

9. MAR02491, EC 4.2.1.134
   3(S)-hydroxy-docosa-7,10,13,16,19-all-cis-pentaenoyl-CoA → 2-trans-7,10,13,16,19-all-cis-docosahexaenoyl-CoA + H2O  (cytosol)
   Genes: HACD3 or HIGD2A or HACD1 or HACD4 or HACD2
   Evidence: PMID 10970790, 10970790

10. MAR02493, EC 1.3.1.93
   2-trans-7,10,13,16,19-all-cis-docosahexaenoyl-CoA + H+ + NADPH → (7Z,10Z,13Z,16Z,19Z)-docosapentaenoyl-CoA + NADP+  (cytosol)
   Genes: TECR or TECRL
   Evidence: PMID 10970790, 10970790

11. MAR02495
   (7Z,10Z,13Z,16Z,19Z)-docosapentaenoyl-CoA + H+ + NADPH + O2 → (4Z,7Z,10Z,13Z,16Z,19Z)-docosahexaenoyl-CoA + 2 H2O + NADP+  (cytosol)

12. MAR02497, EC 2.3.1.199
   (7Z,10Z,13Z,16Z,19Z)-docosapentaenoyl-CoA + H+ + malonyl-CoA → CO2 + CoA + 3-oxo-all-cis-6,9,12,15,18-tetracosapentaenoyl-CoA  (cytosol)
   Genes: ELOVL5 or ELOVL1 or ELOVL4 or ELOVL3 or ELOVL7 or ELOVL6 or ELOVL2
   Evidence: PMID 10970790, 10970790

13. MAR02499, EC 1.1.1.330
   H+ + NADPH + 3-oxo-all-cis-6,9,12,15,18-tetracosapentaenoyl-CoA → 3(S)-hydroxy-tetracosa-9,12,15,18,21-all-cis-pentaenoyl-CoA + NADP+  (cytosol)
   Genes: HSD17B12
   Evidence: PMID 10970790, 10970790

14. MAR02501, EC 4.2.1.134
   3(S)-hydroxy-tetracosa-9,12,15,18,21-all-cis-pentaenoyl-CoA → 2-trans-9,12,15,18,21-all-cis-tetracosahexaenoyl-CoA + H2O  (cytosol)
   Genes: HACD3 or HIGD2A or HACD1 or HACD4 or HACD2
   Evidence: PMID 10970790, 10970790

15. MAR02503, EC 1.3.1.93
   2-trans-9,12,15,18,21-all-cis-tetracosahexaenoyl-CoA + H+ + NADPH → (9Z,12Z,15Z,18Z,21Z)-tetracosapentaenoyl-CoA + NADP+  (cytosol)
   Genes: TECR or TECRL
   Evidence: PMID 10970790, 10970790

16. MAR02505, EC 1.14.19.3
   (9Z,12Z,15Z,18Z,21Z)-tetracosapentaenoyl-CoA + H+ + NADH + O2 → (6Z,9Z,12Z,15Z,18Z,21Z)-tetracosahexaenoyl-CoA + 2 H2O + NAD+  (cytosol)
   Genes: FADS2 or FADS1 or FADS3

17. MAR02515, EC 2.3.1.199
   (8Z,11Z,14Z,17Z)-eicosatetraenoyl-CoA + H+ + malonyl-CoA → 3-oxo-docosa-10,13,16,19-all-cis-tetraenoyl-CoA + CO2 + CoA  (cytosol)
   Genes: ELOVL5 or ELOVL1 or ELOVL4 or ELOVL3 or ELOVL7 or ELOVL6 or ELOVL2
   Evidence: PMID 10970790, 10970790

18. MAR02516, EC 1.1.1.330
   3-oxo-docosa-10,13,16,19-all-cis-tetraenoyl-CoA + H+ + NADPH → 3(S)-hydroxy-docosa-10,13,16,19-all-cis-tetraenoyl-CoA + NADP+  (cytosol)
   Genes: HSD17B12
   Evidence: PMID 10970790, 10970790

19. MAR02518, EC 4.2.1.134
   3(S)-hydroxy-docosa-10,13,16,19-all-cis-tetraenoyl-CoA → H2O + trans,cis,cis,cis,cis-2,10,13,16,19-docosapentaenoyl-CoA  (cytosol)
   Genes: HACD3 or HIGD2A or HACD1 or HACD4 or HACD2
   Evidence: PMID 10970790, 10970790

20. MAR02520, EC 1.3.1.93
   H+ + NADPH + trans,cis,cis,cis,cis-2,10,13,16,19-docosapentaenoyl-CoA → 10,13,16,19-docosatetraenoyl-CoA + NADP+  (cytosol)
   Genes: TECR or TECRL
   Evidence: PMID 10970790, 10970790

21. MAR02522, EC 2.3.1.199
   10,13,16,19-docosatetraenoyl-CoA + H+ + malonyl-CoA → 3-oxo-tetracosa-12,15,18,21-all-cis-tetraenoyl-CoA + CO2 + CoA  (cytosol)
   Genes: ELOVL5 or ELOVL1 or ELOVL4 or ELOVL3 or ELOVL7 or ELOVL6 or ELOVL2
   Evidence: PMID 10970790, 10970790

22. MAR02524, EC 1.1.1.330
   3-oxo-tetracosa-12,15,18,21-all-cis-tetraenoyl-CoA + H+ + NADPH → 3(S)-hydroxy-tetracosa-12,15,18,21-all-cis-tetraenoyl-CoA + NADP+  (cytosol)
   Genes: HSD17B12
   Evidence: PMID 10970790, 10970790

23. MAR02526, EC 4.2.1.134
   3(S)-hydroxy-tetracosa-12,15,18,21-all-cis-tetraenoyl-CoA → H2O + trans,cis,cis,cis,cis-2,12,15,18,21-tetracosapentaenoyl-CoA  (cytosol)
   Genes: HACD3 or HIGD2A or HACD1 or HACD4 or HACD2
   Evidence: PMID 10970790, 10970790

24. MAR02528, EC 1.3.1.93
   H+ + NADPH + trans,cis,cis,cis,cis-2,12,15,18,21-tetracosapentaenoyl-CoA → 12,15,18,21-tetracosatetraenoyl-CoA + NADP+  (cytosol)
   Genes: TECR or TECRL
   Evidence: PMID 10970790, 10970790

25. MAR02510, EC 1.3.3.6
   (6Z,9Z,12Z,15Z,18Z,21Z)-tetracosahexaenoyl-CoA + FAD → delta2-THA-CoA + FADH2  (peroxisome)
   Genes: ACOX3 or ACOX1
   Evidence: PMID 11734209, 11734209

26. MAR02511, EC 4.2.1.17
   delta2-THA-CoA + H2O → 3-hydroxy-THA-CoA  (peroxisome)
   Genes: HADHA and EHHADH and ECI1 and ECI2
   Evidence: PMID 11734209, 11734209

27. MAR02512, EC 1.1.1.35, 1.1.1.211
   3-hydroxy-THA-CoA + NAD+ → 3-keto-THA-CoA + H+ + NADH  (peroxisome)
   Genes: ACAA1 and EHHADH and HSD17B4
   Evidence: PMID 11734209, 11734209

28. (4Z,7Z,10Z,13Z,16Z,19Z)-docosahexaenoyl-CoA:acetyl-CoA C-acyltransferase, EC 2.3.1.16
   3-keto-THA-CoA + CoA → (4Z,7Z,10Z,13Z,16Z,19Z)-docosahexaenoyl-CoA + acetyl-CoA  (peroxisome)
   Genes: ACAA1 and MYO5B
   Evidence: PMID 11734209, 11734209

29. MAR02530, EC 2.3.1.199
   H+ + linolenoyl-CoA + malonyl-CoA → 3-oxoeicosa-cis,cis,cis-11,14,17-trienoyl-CoA + CO2 + CoA  (cytosol)
   Genes: ELOVL5 or ELOVL1 or ELOVL4 or ELOVL3 or ELOVL7 or ELOVL6 or ELOVL2
   Evidence: PMID 10970790, 10970790

30. MAR02533, EC 1.1.1.330
   3-oxoeicosa-cis,cis,cis-11,14,17-trienoyl-CoA + H+ + NADPH → (3S)-hydroxy-eicosa-cis,cis,cis-11,14,17-trienoyl-CoA + NADP+  (cytosol)
   Genes: HSD17B12
   Evidence: PMID 10970790, 10970790

31. MAR02535, EC 4.2.1.134
   (3S)-hydroxy-eicosa-cis,cis,cis-11,14,17-trienoyl-CoA → H2O + trans,cis,cis,cis-2,11,14,17-eicosatetraenoyl-CoA  (cytosol)
   Genes: HACD3 or HIGD2A or HACD1 or HACD4 or HACD2
   Evidence: PMID 10970790, 10970790

32. MAR02537, EC 1.3.1.93
   H+ + NADPH + trans,cis,cis,cis-2,11,14,17-eicosatetraenoyl-CoA → (11Z,14Z,17Z)-eicosatrienoyl-CoA + NADP+  (cytosol)
   Genes: TECR or TECRL
   Evidence: PMID 10970790, 10970790

33. MAR02540, EC 2.3.1.199
   (11Z,14Z,17Z)-eicosatrienoyl-CoA + H+ + malonyl-CoA → 3-oxo-docosa-13,16,19-all-cis-trienoyl-CoA + CO2 + CoA  (cytosol)
   Genes: ELOVL5 or ELOVL1 or ELOVL4 or ELOVL3 or ELOVL7 or ELOVL6 or ELOVL2
   Evidence: PMID 10970790, 10970790

34. MAR02541, EC 1.1.1.330
   3-oxo-docosa-13,16,19-all-cis-trienoyl-CoA + H+ + NADPH → 3(S)-hydroxy-docosa-13,16,19-all-cis-trienoyl-CoA + NADP+  (cytosol)
   Genes: HSD17B12
   Evidence: PMID 10970790, 10970790

35. MAR02542, EC 4.2.1.134
   3(S)-hydroxy-docosa-13,16,19-all-cis-trienoyl-CoA → H2O + trans,cis,cis,cis-2,13,16,19-docosatetraenoyl-CoA  (cytosol)
   Genes: HACD3 or HIGD2A or HACD1 or HACD4 or HACD2
   Evidence: PMID 10970790, 10970790

36. MAR02543, EC 1.3.1.93
   H+ + NADPH + trans,cis,cis,cis-2,13,16,19-docosatetraenoyl-CoA → 13,16,19-docosatrienoyl-CoA + NADP+  (cytosol)
   Genes: TECR or TECRL
   Evidence: PMID 10970790, 10970790

37. MAR02544, EC 1.13.11.34
   EPA + O2 → 5(S)-HpEPE  (cytosol)
   Genes: ALOX5
   Evidence: PMID 10617998

38. MAR02545
   5(S)-HEPE + H2O ⇌ 5(S)-HpEPE + 2 H+  (cytosol)
   Evidence: PMID 6330066

39. MAR02549
   5(S)-HpEPE ⇌ H2O + leukotriene A5  (cytosol)
   Evidence: PMID 8847485

40. MAR02550
   H2O + leukotriene A5 → 5,12-dihydroxy-(6E)-LTB5  (cytosol)
   Evidence: PMID 8847485

41. MAR02551, EC 3.3.2.6
   H2O + leukotriene A5 ⇌ leukotriene B5  (cytosol)
   Genes: LTA4H
   Evidence: PMID 6330066, 6096400

42. MAR02553, EC 1.14.13.30
   H+ + leukotriene B5 + NADPH + O2 → 20-hydroxy-LTB5 + H2O + NADP+  (cytosol)
   Genes: CYP4F11 or CYP4F22 or CYP4F2 or CYP4F8 or CYP4F3
   Evidence: PMID 8847485

43. MAR02552, EC 4.4.1.20
   GSH + leukotriene A5 ⇌ leukotriene C5  (cytosol)
   Genes: LTC4S
   Evidence: PMID 6096400, 6330066

44. MAR02556, EC 2.3.2.2
   H2O + leukotriene C5 ⇌ glutamate + leukotriene D5  (cytosol)
   Genes: GGT5 or GGT1 or GGTLC2 or GGT7 or GGT6 or GGTLC3
   Evidence: PMID 6096400, 6330066

45. MAR02546, EC 1.1.1.184
   5(S)-HEPE + NADP+ ⇌ 5-oxo-EPE + H+ + NADPH  (cytosol)
   Genes: DHRS4 or CBR1 or CBR3
   Evidence: PMID 8847485

46. MAR02548, EC 1.1.1.184
   5(S)-HEPE + NADP+ ⇌ 5-oxo-EPE + H+ + NADPH  (peroxisome)
   Genes: DHRS4 or CBR1 or CBR3
   Evidence: PMID 8847485

47. MAR02555, EC 1.14.13.30
   H+ + leukotriene B5 + NADPH + O2 → 20-hydroxy-LTB5 + H2O + NADP+  (endoplasmic reticulum)
   Genes: CYP4F11 or CYP4F22 or CYP4F2 or CYP4F8 or CYP4F3
   Evidence: PMID 8847485

48. MAR02557, EC 1.14.99.1
   EPA + O2 → 15(R)-HpEPE  (cytosol)
   Genes: PTGS2 or PTGS1
   Evidence: PMID 11034610

49. MAR02558
   15(R)-HpEPE → 15(S)-HpEPE  (cytosol)

50. MAR02559
   15(S)-HEPE + H2O ⇌ 15(S)-HpEPE + 2 H+  (cytosol)
   Evidence: PMID 11034610

51. MAR02560
   15(R)-HEPE + H2O ⇌ 15(R)-HpEPE + 2 H+  (cytosol)

52. MAR02561, EC 1.13.11.34
   15(R)-HEPE + O2 → 5(S),6(S)-epoxy-15(R)-HEPE + H2O  (cytosol)
   Genes: ALOX5

53. MAR02562, EC 3.3.2.9, 3.3.2.10
   5(S),6(S)-epoxy-15(R)-HEPE + H2O → 15-epi-lipoxin B5  (cytosol)
   Genes: EPHX2 or EPHX1
   Evidence: PMID 11034610

54. MAR02563, EC 3.3.2.9, 3.3.2.10
   5(S),6(S)-epoxy-15(R)-HEPE + H2O → 15-epi-lipoxin A5  (cytosol)
   Genes: EPHX2 or EPHX1
   Evidence: PMID 11034610

55. MAR02565, EC 1.13.11.34
   EPA + O2 → 5(S)-HpEPE  (nucleus)
   Genes: ALOX5
   Evidence: PMID 10617998

56. MAR02566, EC 1.14.99.1
   EPA + O2 → 15(R)-HpEPE  (nucleus)
   Genes: PTGS2 or PTGS1
   Evidence: PMID 11034610

57. MAR02567
   15(R)-HEPE + H2O ⇌ 15(R)-HpEPE + 2 H+  (nucleus)

58. MAR02568, EC 1.13.11.34
   15(R)-HEPE + O2 → 5(S),6(S)-epoxy-15(R)-HEPE + H2O  (nucleus)
   Genes: ALOX5
   Evidence: PMID 11034610

59. MAR02570, EC 1.14.99.1
   EPA + O2 → 15(R)-HpEPE  (endoplasmic reticulum)
   Genes: PTGS2 or PTGS1
   Evidence: PMID 11034610

60. MAR02571
   15(R)-HEPE + H2O ⇌ 15(R)-HpEPE + 2 H+  (endoplasmic reticulum)

61. MAR02572, EC 1.13.11.34
   15(R)-HEPE + O2 → 5(S),6(S)-epoxy-15(R)-HEPE + H2O  (endoplasmic reticulum)
   Genes: ALOX5
   Evidence: PMID 11034610

62. MAR02573, EC 3.3.2.9, 3.3.2.10
   5(S),6(S)-epoxy-15(R)-HEPE + H2O → 15-epi-lipoxin A5  (endoplasmic reticulum)
   Genes: EPHX2 or EPHX1
   Evidence: PMID 11034610

63. MAR02574, EC 3.3.2.9, 3.3.2.10
   5(S),6(S)-epoxy-15(R)-HEPE + H2O → 15-epi-lipoxin B5  (endoplasmic reticulum)
   Genes: EPHX2 or EPHX1
   Evidence: PMID 11034610

64. MAR02576, EC 1.14.99.1
   EPA + O2 → 15(R)-HpEPE  (peroxisome)
   Genes: PTGS2 or PTGS1
   Evidence: PMID 11034610

65. MAR02577
   15(R)-HEPE + H2O ⇌ 15(R)-HpEPE + 2 H+  (peroxisome)

66. MAR02578, EC 1.13.11.34
   15(R)-HEPE + O2 → 5(S),6(S)-epoxy-15(R)-HEPE + H2O  (peroxisome)
   Genes: ALOX5

67. MAR02579, EC 3.3.2.9, 3.3.2.10
   5(S),6(S)-epoxy-15(R)-HEPE + H2O → 15-epi-lipoxin A5  (peroxisome)
   Genes: EPHX2 or EPHX1
   Evidence: PMID 11034610

68. MAR02580, EC 3.3.2.9, 3.3.2.10
   5(S),6(S)-epoxy-15(R)-HEPE + H2O → 15-epi-lipoxin B5  (peroxisome)
   Genes: EPHX2 or EPHX1
   Evidence: PMID 11034610

69. MAR02581, EC 1.14.99.1
   EPA + H+ + NADPH + 2 O2 → H2O + NADP+ + PGH3  (cytosol)
   Genes: PTGS2 or PTGS1 or TBCB

70. MAR02583, EC 5.3.99.3
   PGH3 ⇌ prostaglandin E3  (cytosol)
   Genes: PTGES3 or PTGES2 or PTGES
   Evidence: PMID 12234478

71. MAR02582, EC 1.14.99.1
   EPA + H+ + NADPH + 2 O2 → H2O + NADP+ + PGH3  (nucleus)
   Genes: PTGS2 or PTGS1 or TBCB

72. MAR02584, EC 5.3.99.3
   PGH3 ⇌ prostaglandin E3  (nucleus)
   Genes: PTGES3 or PTGES2 or PTGES
   Evidence: PMID 12234478

73. MAR02586, EC 1.13.11.34
   (18R)-HEPE + O2 → 5,6-epoxy,(18R)-HEPE + H2O  (cytosol)
   Genes: ALOX5
   Evidence: PMID 11034610

74. MAR02587
   5,12,18R-TriHEPE ⇌ 5,6-epoxy,(18R)-HEPE + H2O  (cytosol)
   Evidence: PMID 11034610